One subsystem of Rectum.out.p_ctg.gfa.seq.fa.len.circular.fa.192 (ParkinsonLab/ChickenGIT_modeling), a genome-scale metabolic model of an organism or community that the file does not name: 20 reactions and 21 genes.

- ATP + L-Tyrosine + tRNA(Tyr) ⇌ PPi + H+ + AMP + L-Tyrosyl-tRNA(Tyr) in the cytosol. L-Tyrosine:tRNA(Tyr) ligase (AMP-forming) (EC 6.1.1.1), encoded by Rectum_out_p_ctg_gfa_seq_fa_len_circular_1213595_1212357. KEGG R02918; MetaNetX MNXR105001.
- ATP + L-Alanine + tRNA(Ala) ⇌ PPi + H+ + AMP + L-Alanyl-tRNA in the cytosol. L-Alanine:tRNA(Ala) ligase (AMP-forming) (EC 6.1.1.7), encoded by Rectum_out_p_ctg_gfa_seq_fa_len_circular_625220_627844. KEGG R03038; MetaNetX MNXR107903.
- ATP + L-Arginine + tRNA(Arg) ⇌ PPi + H+ + AMP + L-Arginyl-tRNA in the cytosol. L-Arginine:tRNA(Arg) ligase (AMP-forming) (EC 6.1.1.19), encoded by Rectum_out_p_ctg_gfa_seq_fa_len_circular_511_2175. KEGG R03646; MetaNetX MNXR95950.
- ATP + tRNA(Asn) + L-Asparagine ⇌ PPi + H+ + AMP + Asn-tRNA(Asn) in the cytosol. L-Asparagine:tRNA(Asn) ligase (AMP-forming) (EC 6.1.1.22), encoded by Rectum_out_p_ctg_gfa_seq_fa_len_circular_527234_528616. KEGG R03648; MetaNetX MNXR96064.
- ATP + L-Cysteine + tRNA(Cys) ⇌ PPi + H+ + AMP + L-Cysteinyl-tRNA(Cys) in the cytosol. L-Cysteine:tRNA(Cys) ligase (AMP-forming) (EC 6.1.1.16), encoded by Rectum_out_p_ctg_gfa_seq_fa_len_circular_1307040_1305664. KEGG R03650; MetaNetX MNXR97018.
- ATP + L-Glutamine + tRNA(Gln) ⇌ PPi + H+ + AMP + Gln-tRNA(Gln) in the cytosol. L-Glutamine:tRNA(Gln) ligase (AMP-forming) (EC 6.1.1.18), no gene assigned. KEGG R03652; MetaNetX MNXR100257.
- ATP + Glycine + tRNA(Gly) → PPi + H+ + AMP + Glycyl-tRNA(Gly) in the cytosol. Glycine:tRNA(Gly) ligase (AMP-forming) (EC 6.1.1.14), encoded by Rectum_out_p_ctg_gfa_seq_fa_len_circular_1056665_1055310. KEGG R03654; MetaNetX MNXR100365.
- ATP + L-Histidine + tRNA(His) ⇌ PPi + H+ + AMP + L-Histidyl-tRNA(His) in the cytosol. L-Histidine:tRNA(His) ligase (AMP-forming) (EC 6.1.1.21), encoded by Rectum_out_p_ctg_gfa_seq_fa_len_circular_584971_586197. KEGG R03655; MetaNetX MNXR100643.
- ATP + L-Isoleucine + tRNA(Ile) → PPi + H+ + AMP + L-Isoleucyl-tRNA(Ile) in the cytosol. L-Isoleucine:tRNA(Ile) ligase (AMP-forming) (EC 6.1.1.5), encoded by Rectum_out_p_ctg_gfa_seq_fa_len_circular_1118145_1115161 or Rectum_out_p_ctg_gfa_seq_fa_len_circular_936497_933990. KEGG R03656; MetaNetX MNXR100820.
- ATP + L-Leucine + tRNA(Leu) ⇌ PPi + H+ + AMP + L-Leucyl-tRNA in the cytosol. L-Leucine:tRNA(Leu) ligase (AMP-forming) (EC 6.1.1.4), encoded by Rectum_out_p_ctg_gfa_seq_fa_len_circular_83775_86162. KEGG R03657; MetaNetX MNXR101053.
- ATP + L-Methionine + tRNA(Met) ⇌ PPi + H+ + AMP + L-Methionyl-tRNA in the cytosol. L-Methionine:tRNAMet ligase (AMP-forming) (EC 6.1.1.10), encoded by Rectum_out_p_ctg_gfa_seq_fa_len_circular_1332424_1330919. KEGG R03659; MetaNetX MNXR101488.
- ATP + L-Phenylalanine + tRNA(Phe) ⇌ PPi + H+ + AMP + L-Phenylalanyl-tRNA(Phe) in the cytosol. L-Phenylalanine:tRNA(Ala) ligase (AMP-forming) (EC 6.1.1.20), encoded by Rectum_out_p_ctg_gfa_seq_fa_len_circular_767576_765216 and Rectum_out_p_ctg_gfa_seq_fa_len_circular_768612_767596. KEGG R03660; MetaNetX MNXR102634.
- ATP + L-Proline + tRNA(Pro) ⇌ PPi + 2 H+ + AMP + L-Prolyl-tRNA(Pro) in the cytosol. L-Proline:tRNA(Pro) ligase (AMP-forming) (EC 6.1.1.15), encoded by Rectum_out_p_ctg_gfa_seq_fa_len_circular_511945_510521. KEGG R03661; MetaNetX MNXR103208.
- ATP + L-Serine + tRNA(Ser) ⇌ PPi + 2 H+ + AMP + L-Seryl-tRNA(Ser) in the cytosol. L-Serine:tRNA(Ser) ligase (AMP-forming) (EC 6.1.1.11), encoded by Rectum_out_p_ctg_gfa_seq_fa_len_circular_342867_344132. KEGG R03662; MetaNetX MNXR104350.
- ATP + L-Threonine + tRNA(Thr) ⇌ PPi + 2 H+ + AMP + L-Threonyl-tRNA(Thr) in the cytosol. L-Threonine:tRNA(Thr) ligase (AMP-forming) (EC 6.1.1.3), encoded by Rectum_out_p_ctg_gfa_seq_fa_len_circular_473850_475529. KEGG R03663; MetaNetX MNXR104848.
- ATP + L-Tryptophan + tRNA(Trp) → PPi + H+ + AMP + L-Tryptophanyl-tRNA(Trp) in the cytosol. L-Tryptophan -tRNA(Trp) ligase (AMP-forming) (EC 6.1.1.2), encoded by Rectum_out_p_ctg_gfa_seq_fa_len_circular_599084_600127. KEGG R03664; MetaNetX MNXR104948.
- ATP + L-Valine + tRNA(Val) ⇌ PPi + H+ + AMP + L-Valyl-tRNA(Val) in the cytosol. L-Valine:tRNAVal ligase (AMP-forming) (EC 6.1.1.9), encoded by Rectum_out_p_ctg_gfa_seq_fa_len_circular_1118178_1115188 or Rectum_out_p_ctg_gfa_seq_fa_len_circular_936497_933990. KEGG R03665; MetaNetX MNXR105186.
- ATP + L-Aspartate + tRNA(Asp) ⇌ PPi + H+ + AMP + L-Aspartyl-tRNA(Asp) in the cytosol. L-Aspartate:tRNA(Asp) ligase (AMP-forming) (EC 6.1.1.23), encoded by Rectum_out_p_ctg_gfa_seq_fa_len_circular_586283_587590. KEGG R05577; MetaNetX MNXR96101.
- ATP + L-Glutamate + tRNA-Glu → PPi + H+ + AMP + L-Glutamyl-tRNA-Glu in the cytosol. L-Glutamate:tRNA(Glu) ligase (AMP-forming) (EC 6.1.1.24), encoded by Rectum_out_p_ctg_gfa_seq_fa_len_circular_675809_674280. KEGG R05578; MetaNetX MNXR100295.
- ATP + L-Lysine + tRNA(Lys) ⇌ PPi + H+ + AMP + L-Lysine-tRNA (Lys) in the cytosol. Lysyl-tRNA synthetase (EC 6.1.1.6), encoded by Rectum_out_p_ctg_gfa_seq_fa_len_circular_1314078_1312627. KEGG R03658; MetaNetX MNXR101264.

Subsystem: tRNA charging